TCA cycle IV (2-oxoglutarate decarboxylase) in an organism or community that the file does not name
Subsystem of L_lactis_NZ9000 (DriesClose/Validation-PaRMMoSaHN), a genome-scale metabolic model of an organism or community that the file does not name. It holds 25 reactions and 5 genes.

1. acetyl-CoA:oxaloacetate C-acetyltransferase (thioester-hydrolysing) (rxn00256_c0), EC 2.3.3.3, 2.3.3.16, 2.3.3.1, 4.1.3.7
   H2O + Acetyl-CoA + Oxaloacetate => H+ + CoA + Citrate  (cytosol)
   Genes: KDHFCO_03375

2. citrate hydroxymutase (rxn00973_c0), EC 4.2.1.3, 4.2.1.4
   Citrate <=> Isocitrate  (cytosol)
   Genes: KDHFCO_03380

3. Isocitrate:NADP+ oxidoreductase (decarboxylating) (rxn00198_c0), EC 1.1.1.42
   NADP + Isocitrate => CO2 + 2-Oxoglutarate + NADPH  (cytosol)
   Genes: KDHFCO_03385

4. 2-Oxoglutarate carboxy-lyase (rxn00203_c0), EC 4.1.1.71
   H+ + 2-Oxoglutarate => CO2 + 4-Oxobutanoate  (cytosol)
   Genes: KDHFCO_09460

5. menaquinone biosynthesis protein-related (rxn04675_c0), EC 4.1.1.71
   H+ + 2-Oxoglutarate + Isochorismate => CO2 + Pyruvate + SHCHC  (cytosol)
   Genes: KDHFCO_09460

6. Isocitrate:NADP+ oxidoreductase (decarboxylating) (rxn01387_c0), EC 1.1.1.42
   NADP + Isocitrate <=> H+ + NADPH + Oxalosuccinate  (cytosol)
   Genes: KDHFCO_03385

7. oxalosuccinate carboxy-lyase (2-oxoglutarate-forming) (rxn00199_c0), EC 1.1.1.42
   H+ + Oxalosuccinate => CO2 + 2-Oxoglutarate  (cytosol)
   Genes: KDHFCO_03385

8. Isocitrate:NADP+ oxidoreductase (rxn15278_c0), EC 1.1.1.42
   NADP + D-threo-Isocitric acid <=> H+ + NADPH + Oxalosuccinate  (cytosol)
   Genes: KDHFCO_03385

9. Isocitrate:NADP+ oxidoreductase (rxn15279_c0), EC 1.1.1.42
   NADP + D-erythro-Isocitric acid <=> H+ + NADPH + Oxalosuccinate  (cytosol)
   Genes: KDHFCO_03385

10. isocitrate hydro-lyase (cis-aconitate-forming) (rxn01388_c0), EC 4.2.1.3, 4.2.1.4
   Isocitrate <=> H2O + cis-Aconitate  (cytosol)
   Genes: KDHFCO_03380

11. citrate hydro-lyase (cis-aconitate-forming) (rxn00974_c0), EC 4.2.1.3, 4.2.1.4
   Citrate <=> H2O + cis-Aconitate  (cytosol)
   Genes: KDHFCO_03380

12. isocitrate hydro-lyase (cis-aconitate-forming) (rxn15280_c0), EC 4.2.1.3, 4.2.1.4
   D-threo-Isocitric acid <=> H2O + cis-Aconitate  (cytosol)
   Genes: KDHFCO_03380

13. isocitrate hydro-lyase (cis-aconitate-forming) (rxn15281_c0), EC 4.2.1.3, 4.2.1.4
   D-erythro-Isocitric acid <=> H2O + cis-Aconitate  (cytosol)
   Genes: KDHFCO_03380

14. citrate hydroxymutase (rxn15171_c0), EC 4.2.1.3, 4.2.1.4
   Citrate <=> D-threo-Isocitric acid  (cytosol)
   Genes: KDHFCO_03380

15. Isocitrate:NADP+ oxidoreductase (decarboxylating) (rxn15022_c0), EC 1.1.1.42
   NADP + D-threo-Isocitric acid => CO2 + 2-Oxoglutarate + NADPH  (cytosol)
   Genes: KDHFCO_03385

16. citrate hydroxymutase (rxn15172_c0), EC 4.2.1.3, 4.2.1.4
   Citrate <=> D-erythro-Isocitric acid  (cytosol)
   Genes: KDHFCO_03380

17. Isocitrate:NADP+ oxidoreductase (decarboxylating) (rxn15023_c0), EC 1.1.1.42
   NADP + D-erythro-Isocitric acid => CO2 + 2-Oxoglutarate + NADPH  (cytosol)
   Genes: KDHFCO_03385

18. alpha-ketoglutarate decarboxylase (rxn00442_c0), EC 4.1.1.71
   CO2 + Succinatesemialdehyde-thiamindiphosphateanion => H+ + TPP + 2-Oxoglutarate  (cytosol)
   Genes: KDHFCO_09460

19. (S)-malate hydro-lyase (fumarate-forming) (rxn00799_c0), EC 4.2.1.2
   L-Malate <=> H2O + Fumarate  (cytosol)

20. fumarate reductase (rxn08527_c0), EC 1.3.5.1
   Fumarate + Menaquinol 8 => Succinate + Menaquinone 8  (cytosol)
   Genes: KDHFCO_02040

21. fumarate reductase complex (i.e. FRD, involved in anaerobic respiration, repressed in aerobic respiration) (rxn09272_c0), EC 1.3.5.1
   Succinate + Ubiquinone-8 => Fumarate + Ubiquinol-8  (cytosol)

22. fumarate reductase (rxn08528_c0), EC 1.3.5.1
   Fumarate + 2-Demethylmenaquinol 8 => Succinate + 2-Demethylmenaquinone 8  (cytosol)
   Genes: KDHFCO_02040

23. Succinic dehydrogenase (rxn09417_c0), EC 1.3.5.1
   Succinate + Ubiquinone-6 => Fumarate + Ubiquinol-6  (cytosol)

24. succinate dehydrogenase (menaquinol 7:0 proton) (rxn13706_c0), EC 1.3.5.1
   Fumarate [cytosol] + mql7 [extracellular space] <=> Succinate [cytosol] + Menaquinone 7 [extracellular space]
   Genes: KDHFCO_02040

25. succinate dehydrogenase (methylmenaquinol 7: 0proton) (rxn13707_c0), EC 1.3.5.1
   Fumarate [cytosol] + methymenaquinol 7 [extracellular space] => Succinate [cytosol] + methylmenaquinone 7 [extracellular space]
   Genes: KDHFCO_02040

Genes: KDHFCO_03385, KDHFCO_09460, KDHFCO_03375, KDHFCO_03380, KDHFCO_02040